Paenibacillus_graminis_C4D1M (opencobra/cobratoolbox): Exchange/demand reaction
Organism: Paenibacillus graminis
206 reactions and 98 genes.

- H2O + ATP → H+ + ADP + phosphate in the cytosol. DM atp(c), no gene assigned.
- → DNA replication in the cytosol. DNA replication, encoded by g.1267.peg.3720 and g.1267.peg.6742 and g.1267.peg.1616 and unknown genes and g.1267.peg.42 and g.1267.peg.3404 and g.1267.peg.1986 and g.1267.peg.1264 and g.1267.peg.1316 and unknown gene and g.1267.peg.1143 and g.1267.peg.3329 and g.1267.peg.4599 and unknown gene and g.1267.peg.194 and g.1267.peg.688 and (g.1267.peg.6822 or g.1267.peg.5693) and (g.1267.peg.2590 or g.1267.peg.6364 or g.1267.peg.899) and unknown gene and g.1267.peg.3224 and (g.1267.peg.419 or g.1267.peg.3480) and g.1267.peg.246.
- → Protein biosynthesis in the cytosol. Protein biosynthesis, encoded by g.1267.peg.4757 and g.1267.peg.2502 and g.1267.peg.5925 and unknown genes and g.1267.peg.6026 and g.1267.peg.1511 and g.1267.peg.5183 and g.1267.peg.3682 and g.1267.peg.1106 and g.1267.peg.878 and unknown genes and g.1267.peg.5532 and g.1267.peg.4000 and g.1267.peg.5717 and g.1267.peg.5014 and g.1267.peg.6001 and unknown genes and g.1267.peg.5103 and g.1267.peg.5332 and g.1267.peg.6856 and unknown gene and g.1267.peg.2263 and g.1267.peg.5054 and g.1267.peg.5200 and g.1267.peg.5464 and (g.1267.peg.142 or g.1267.peg.3716) and g.1267.peg.5077 and unknown gene and g.1267.peg.5852 and unknown gene and g.1267.peg.3905 and unknown gene and g.1267.peg.5083 and g.1267.peg.1028 and g.1267.peg.454 and unknown genes and g.1267.peg.5587 and unknown gene and g.1267.peg.1231 and g.1267.peg.3592 and g.1267.peg.4404 and g.1267.peg.6128 and g.1267.peg.4098 and g.1267.peg.3328 and unknown gene and g.1267.peg.1915 and g.1267.peg.6031 and g.1267.peg.2388 and unknown gene and g.1267.peg.2919 and (g.1267.peg.4364 or g.1267.peg.4228) and g.1267.peg.724 and g.1267.peg.4541 and g.1267.peg.197 and g.1267.peg.5168 and (g.1267.peg.4843 or g.1267.peg.4275) and g.1267.peg.4820 and g.1267.peg.5419 and g.1267.peg.4340 and g.1267.peg.5741 and g.1267.peg.3046 and g.1267.peg.6692 and g.1267.peg.5767 and g.1267.peg.5677 and g.1267.peg.288 and g.1267.peg.2195 and g.1267.peg.5558 and g.1267.peg.5445 and g.1267.peg.3451 and g.1267.peg.1097 and g.1267.peg.5948 and unknown gene and g.1267.peg.1604.
- → RNA transcription in the cytosol. RNA transcription, encoded by g.1267.peg.6815 and g.1267.peg.3824 and unknown gene and g.1267.peg.3188 and g.1267.peg.3745 and (g.1267.peg.746 or g.1267.peg.700) and (g.1267.peg.6572 or g.1267.peg.6631) and g.1267.peg.6832 and g.1267.peg.5737 and g.1267.peg.4265 and unknown genes and g.1267.peg.5396.
Boundary reactions, cytosol, leaves the system: 2-(Hydroxymethyl)phenol; 5-deoxyribose; 5-Methylthio-D-ribose; L-homocysteine.
Boundary reactions, cytosol, both ways: 4,5-dihydroxy-2,3-pentanedione; Produced biomass.
Boundary reactions, extracellular space, both ways: 1,2-Diacyl-sn-glycerol (dioctadecanoyl, n-C18:0); meso-2,6-Diaminoheptanedioate; 2-Dehydro-3-deoxy-D-gluconate; 2-Demethylmenaquinone 8; 2-Hydroxyphenylacetate; 2-Oxobutanoate; (3,4-dihydroxyphenyl)acetate; L-dopa; 3-methyl-2-oxopentanoate; 4-Aminobenzoate; 5-hydroxy-L-tryptophan; Malonate; L-cysteate(1-); L-kynurenine; Tyr-194 of apo-glycogenin protein (primer for glycogen synthesis); acetate; acetoacetate; acetaldehyde; N-acetyl-D-glucosamine; Adenosine; Adenosylcobalamin; L-alanine; L-alanyl-L-aspartate; L-alanyl-L-glutamine; L-alanyl-L-glutamate; L-alanylglycine; L-alanyl-L-histidine; L-alanyl-L-leucine; L-alanyl-L-threonine; Allantoin; AMP; L-arabinose; Arbutin; L-argininium(1+); L-asparagine; arsenite; arsenate; L-aspartate(1-); (R)-3-hydroxybutyrate; butyrate; butanesulfonate; calcium(2+); Cob(I)alamin; Cob(II)alamin; Cadmium; cellobiose; L-cysteinylglycine; chorismate; Chloride; carbon dioxide; Co2+; cytosine; Cu2+; L-cysteine; Cytidine; 2-deoxyadenosine; Deoxycytidine; Deoxyguanosine; Deoxyinosine; dopaminium(1+); 2-deoxy-D-ribose; Deoxyuridine; etha; ethanesulfonate; ethanol; Fe2+; Fe3+; Ferrichrome; Folate; Formate; D-Fructose; Fumarate; D-Galactose; D-Galactarate; D-Galactonate; galactitol; D-Galacturonate; D-Glucosamine; glycolaldehyde; D-glucose; D-glucarate(2-); D-glucuronate; L-glutamine; L-glutamate(1-); Glycine; Glycyl-L-asparagine; Glycyl-L-aspartate; glycine betaine; Glycerol; Glycerol 3-phosphate; glycolate; Gly-Cys; Glycyl-L-glutamine; Glycyl-L-glutamate; glycogen, structure 2 (glycogenin-1,6-{7[1,4-Glc], 4[1,4-Glc]}); glycogen, structure 4 (glycogenin-1,6-{2[1,4-Glc], [1,4-Glc]}); glycogen, structure 5 (glycogenin-2[1,4-Glc]); Glycylleucine; Glycyl-L-methionine; Glycylphenylalanine; Glycylproline; Glycyl-L-tyrosine; Reduced glutathione; Guanine; proton; Hydrogen; Water; Hydrogen sulfide; Hexadecanoate (n-C16:0); hexanesulfonate; Hg2+; L-histidine; histamium; Hypoxanthine; L-isoleucine; indole-3-acetate; Inosine; Isethionic acid; potassium; (R)-lactate; (S)-lactate; Lactose; L-leucine; L-lysinium(1+); (S)-malate(2-); Maltose; Maltohexaose; maltotriose; D-Mannose; Melibiose; D-Methionine; L-methionine; L-methionyl-L-alanine; L-methionine-R-sulfoxide; L-Methionine Sulfoxide; magnesium; Mn2+; D-Mannitol; 3-(n-Morpholino)Propanesulfonic Acid; Menaquinone 8; methanesulfonate; Sodium; Nicotinate; Nicotinamide; Ammonium; nickel; Nitrite; Nitrate; O2; octadecanoate (n-C18:0).
Boundary reactions, extracellular space, both ways: octadecenoate (n-C18:1); Ornithine; Lead; L-phenylalanine; Protoheme; hydrogenphosphate; propionate; Diphosphate; L-proline; Putrescine; Pyridoxamine; Pyridoxal; Pyridoxine; Ubiquinone-8; Raffinose; D-ribose; Salicin; D-glucitol; L-serine; Siroheme; sulfate; Spermidine; serotonin(1+); starch, structure 1 (1,6-{7[1,4-Glc], 4[1,4-Glc]}); starch, structure 2 (1,6-{2[1,4-Glc], [1,4-Glc]}); Succinate; Sucrose; sulfoacetate; Taurine; Thiamin; L-threonine; Thymidine; Trehalose; L-tryptophan; tryptaminium; thiosulfate(2-); tetradecanoate (n-C14:0); tyraminium; L-tyrosine; uracil; Urea; Uridine; L-valine; Xanthine; aldehydo-D-xylose; Zinc.